Cardiolipin Biosynthesis CL(8:0/8:0/a-15:0/i-19:0) (PW351991)

Organism: Mus musculus
Category: Metabolic
Propagated by homology from PW290556

Description:
Cardiolipin (CL) is an important component of the inner mitochondrial membrane where it constitutes about 20% of the total lipid composition. It is essential for the optimal function of numerous enzymes that are involved in mitochondrial energy metabolism (Wikipedia). Cardiolipin biosynthesis occurs mainly in the mitochondria, but there also exists an alternative synthesis route for CDP-diacylglycerol that takes place in the endoplasmic reticulum. This second route may supplement this pathway. All membrane-localized enzymes are coloured dark green in the image. First, dihydroxyacetone phosphate (or glycerone phosphate) from glycolysis is used by the cytosolic enzyme glycerol-3-phosphate dehydrogenase [NAD(+)] to synthesize sn-glycerol 3-phosphate. Second, the mitochondrial outer membrane enzyme glycerol-3-phosphate acyltransferase esterifies an acyl-group to the sn-1 position of sn-glycerol 3-phosphate to form 1-acyl-sn-glycerol 3-phosphate (lysophosphatidic acid or LPA). Third, the enzyme 1-acyl-sn-glycerol-3-phosphate acyltransferase converts LPA into phosphatidic acid (PA or 1,2-diacyl-sn-glycerol 3-phosphate) by esterifying an acyl-group to the sn-2 position of the glycerol backbone. PA is then transferred to the inner mitochondrial membrane to continue cardiolipin synthesis. Fourth, magnesium-dependent phosphatidate cytidylyltransferase catalyzes the conversion of PA into CDP-diacylglycerol. Fifth, CDP-diacylglycerol--glycerol-3-phosphate 3-phosphatidyltransferase synthesizes phosphatidylglycerophosphate (PGP). Sixth, phosphatidylglycerophosphatase and protein-tyrosine phosphatase dephosphorylates PGP to form phosphatidylglycerol (PG). Last, cardiolipin synthase catalyzes the synthesis of cardiolipin by transferring a phosphatidyl group from a second CDP-diacylglycerol to PG. It requires a divalent metal cation cofactor.

Proteins:
Glycerol-3-phosphate dehydrogenase [NAD(+)], cytoplasmic (Gpd1, P13707); Glycerol-3-phosphate dehydrogenase [NAD(+)], cytoplasmic (Gpd1, Q5DTS5); 1-Acyl-sn-glycerol-3-phosphate acyltransferase epsilon (Agpat5, Q9D1E8); 1-acyl-sn-glycerol-3-phosphate acyltransferase epsilon (Agpat5, Q8CGN6); Phosphatidate cytidylyltransferase 2 (Cds2, Q99L43); Phosphatidate cytidylyltransferase 2 (Cds2, Q6NSU1); CDP-diacylglycerol--glycerol-3-phosphate 3-phosphatidyltransferase, mitochondrial (Pgs1, Q8BHF7); CDP-diacylglycerol--glycerol-3-phosphate 3-phosphatidyltransferase, mitochondrial (Pgs1, Q8R4R7); Phosphatidylglycerophosphatase and protein-tyrosine phosphatase 1 (Ptpmt1, Q66GT5); Phosphatidylglycerophosphatase and protein-tyrosine phosphatase 1 (Ptpmt1, Q9D622); Glycerol-3-phosphate acyltransferase; Cardiolipin synthase

Genes in the diagram:
Gpam, Crls1

Metabolites:
CDP-DG(a-15:0/i-19:0); Coenzyme A; Cytidine monophosphate; Cytidine triphosphate; Dihydroxyacetone phosphate; Glycerol 3-phosphate; Hydrogen Ion; LysoPA(8:0/0:0); NAD; NADH; Octanoyl-CoA; PA(8:0/8:0); PG(16:0/16:0); Phosphate; Pyrophosphate; Water

Reactions among these elements:
1. Dihydroxyacetone phosphate + NADH => Glycerol 3-phosphate + NAD; catalyst: Glycerol-3-phosphate dehydrogenase [NAD(+)], cytoplasmic (Gpd1)
2. Octanoyl-CoA + Glycerol 3-phosphate => Coenzyme A + LysoPA(8:0/0:0); catalyst: Glycerol-3-phosphate acyltransferase (Gpam)
3. LysoPA(8:0/0:0) + Octanoyl-CoA => Coenzyme A + PA(8:0/8:0); catalyst: 1-Acyl-sn-glycerol-3-phosphate acyltransferase epsilon